Valine, leucine and isoleucine biosynthesis in an organism or community that the file does not name
Subsystem of workspaceWorkingMsiModel25Aug (franciscozorrilla/Chalmers-iGEM2018), a genome-scale metabolic model of an organism or community that the file does not name. It holds 6 reactions.
The model file names no subsystems; reactions are grouped by the subsystem or pathway that their identifiers have in BiGG, VMH, KEGG or MetaCyc, so a group may be only a fragment of its pathway.

- 4-Methyl-2-oxopentanoate + CO2 <=> 3-Carboxy-4-methyl-2-oxopentanoate in the system. Spontaneous Rxn, no gene assigned.
- 3-Carboxy-2-hydroxy-4-methylpentanoate <=> 2-Isopropylmaleate + H2O in the system. 3-Isopropylmalate hydro-lyase, no gene assigned.
- 2-Methylmaleate + H2O <=> (R)-2-Methylmalate in the system. R 2 Methylmalate hydro lyase, no gene assigned.
- Acetyl-CoA + H2O + Pyruvate <=> (R)-2-Methylmalate + CoA in the system. D-citramalate synthase, no gene assigned.
- 2-Methylmaleate + H2O <=> D-erythro-3-Methylmalate in the system. 3-isopropylmalate, no gene assigned.
- 2-Oxobutanoate + CO2 + NADH <=> NAD+ + D-erythro-3-Methylmalate in the system. (2R,3S)-3-methylmalate:NAD+ oxidoreductase, no gene assigned.